2'-deoxy-alpha-D-ribose 1-phosphate degradation in Enterobacter hormaechei
Subsystem of Enterobacter-Hormaechei (paromita98/RECONSTRUCTION-OF-GENOME-SCALE-METABOLIC-MODEL), a genome-scale metabolic model of Enterobacter hormaechei. It holds 6 reactions and 5 genes.

1. D-Ribose 1,5-phosphomutase, EC 5.4.2.7, 2.7.5.6
   Ribose 1-phosphate ⇌ ribose-5-phosphate  (cytosol)
   Genes: NZ_CP035385_1_3083795_3082434 or NZ_CP035385_1_3094899_3093532 or NZ_CP035385_1_621219_622439

2. butanal:NAD+ oxidoreductase (CoA-acylating), EC 1.2.1.10
   NAD + CoA + Butanal ⇌ H+ + NADH + Butyryl-CoA  (cytosol)
   Genes: NZ_CP035385_1_2650316_2652928

3. 2-Deoxy-D-ribose 1-phosphate 1,5-phosphomutase, EC 5.4.2.7, 2.7.5.6
   deoxyribose-1-phosphate ⇌ deoxyribose-5-phosphate  (cytosol)
   Genes: NZ_CP035385_1_621219_622439

4. 2-deoxy-D-ribose-5-phosphate acetaldehyde-lyase (D-glyceraldehyde-3-phosphate-forming), EC 4.1.2.4
   deoxyribose-5-phosphate ⇌ Acetaldehyde + Glyceraldehyde3-phosphate  (cytosol)
   Genes: NZ_CP035385_1_618963_619739

5. acetaldehyde:NAD+ oxidoreductase (CoA-acetylating), EC 1.2.1.10
   NAD + CoA + Acetaldehyde ⇌ H+ + NADH + Acetyl-CoA  (cytosol)
   Genes: NZ_CP035385_1_2650316_2652928

6. D-Ribose 1,5-phosphomutase, EC 5.4.2.7, 2.7.5.6
   Ribose 1-phosphate ⇌ alpha-D-Ribose 5-phosphate  (cytosol)
   Genes: NZ_CP035385_1_3083795_3082434 or NZ_CP035385_1_3094899_3093532 or NZ_CP035385_1_621219_622439

Genes: NZ_CP035385_1_2650316_2652928, NZ_CP035385_1_3083795_3082434, NZ_CP035385_1_3094899_3093532, NZ_CP035385_1_621219_622439, NZ_CP035385_1_618963_619739